One subsystem of LC (Chrats-Melkonian/mi_cheese), a genome-scale metabolic model of an organism or community that the file does not name: 4 reactions.
The model file names no subsystems; reactions are grouped by the subsystem or pathway that their identifiers have in BiGG, VMH, KEGG or MetaCyc, so a group may be only a fragment of its pathway.

reaction | equation | compartment | EC | gene rule | PMID
2hh24dd hydratase | H2O + 2-Hydroxyhepta-2-4-dienedioate -> 4-Hydroxy-2-ketopimelate | cytosol | - | - | -
4h2kpi Lyase | 4-Hydroxy-2-ketopimelate -> Pyruvate + Succinic semialdehyde | cytosol | 4.1.2.52 | - | -
5 carboxymethyl 2 hydroxymuconate delta isomerase | 5-Carboxymethyl-2-hydroxymuconate -> 5-Carboxy-2-oxohept-3-enedioate | cytosol | 5.3.3.10 | - | -
3 4 dihydroxyphenylacetate 2 3 dioxygenase | O2 + 3-4-Dihydroxyphenylacetate -> H+ + 2-Hydroxy-5-carboxymethylmuconate-Semialdehyde | cytosol | 1.13.11.15 | - | -

Subsystem: 4 hydroxyphenylacetate catabolism